pyridoxal 5'-phosphate biosynthesis I in an organism or community that the file does not name
Subsystem of filtered-Reactions.tbl (DriesClose/Validation-PaRMMoSaHN), a genome-scale metabolic model of an organism or community that the file does not name. It holds 4 reactions and 4 genes.

1. D-erythrose 4-phosphate:NAD+ oxidoreductase, EC 1.2.1.72
   H2O + NAD + D-Erythrose4-phosphate ⇌ 2 H+ + NADH + 4-Phosphoerythronate  (cytosol)
   Genes: BPNJPA_06115
   KEGG R01825; MetaNetX MNXR97842

2. 3-Phosphoserine:2-oxoglutarate aminotransferase, EC 2.6.1.52
   2-Oxoglutarate + phosphoserine ⇌ L-Glutamate + 3-Phosphonooxypyruvate  (cytosol)
   Genes: BPNJPA_09120
   KEGG R04173; MetaNetX MNXR103225

3. O-Phospho-4-hydroxy-L-threonine:2-oxoglutarate aminotransferase, EC 2.6.1.52
   2-Oxoglutarate + 4-(Phosphonooxy)-threonine ⇌ L-Glutamate + 2-Oxo-3-hydroxy-4-phosphobutanoate  (cytosol)
   Genes: BPNJPA_09120
   KEGG R05085; MetaNetX MNXR102169

4. 1-Deoxy-D-xylulose-5-phosphate pyruvate-lyase (carboxylating), EC 2.2.1.7, 4.1.3.37
   Pyruvate + H+ + Glyceraldehyde3-phosphate → CO2 + 1-deoxy-D-xylulose5-phosphate  (cytosol)
   Genes: BPNJPA_06715 or BPNJPA_15530
   KEGG R05636; MetaNetX MNXR97831

Genes: BPNJPA_06115, BPNJPA_09120, BPNJPA_06715, BPNJPA_15530